Valine, leucine and isoleucine degradation in an organism or community that the file does not name
Subsystem of A3R06 (sirno/niche_expansion_data), a genome-scale metabolic model of an organism or community that the file does not name. It holds 7 reactions and 7 genes.
The model file names no subsystems; reactions are grouped by the subsystem or pathway that their identifiers have in BiGG, VMH, KEGG or MetaCyc, so a group may be only a fragment of its pathway.

- H2O + 2-Methylprop-2-enoyl-CoA => (S)-3-Hydroxyisobutyryl-CoA in the cytosol. 3-hydroxyacyl-CoA dehydratase (3-hydroxyisobutyryl-CoA) (mitochondria) (EC 4.2.1.17), no gene assigned.
- H2O + Trans-2-Methylbut-2-enoyl-CoA <=> (S)-3-Hydroxy-2-methylbutyryl-CoA in the cytosol. 2 Methylprop 2 enoyl CoA  2 Methylbut 2 enoyl CoA (EC 4.2.1.17), encoded by SEED_fig_6666666_289160_peg_1543.
- NAD+ + (S)-3-Hydroxy-2-methylbutyryl-CoA <=> H+ + NADH + 2-Methyl-3-acetoacetyl-CoA in the cytosol. 3 hydroxyacyl CoA dehydrogenase  2 Methylacetoacetyl CoA (EC 1.1.1.35), no gene assigned.
- CoA + 2-Methyl-3-acetoacetyl-CoA => Acetyl-CoA + Propanoyl-CoA in the cytosol. 2-Methylacetyl-CoA thiolase (EC 2.3.1.9), encoded by SEED_fig_6666666_289160_peg_754.
- 4-Methyl-2-oxopentanoate + CoA + NAD+ => CO2 + NADH + Isovaleryl-CoA in the cytosol. 2-oxoisovalerate dehydrogenase (acylating; 4-methyl-2-oxopentaoate) (EC 1.2.1.25), encoded by SEED_fig_6666666_289160_peg_1879 or (SEED_fig_6666666_289160_peg_3909 and SEED_fig_6666666_289160_peg_3910 and SEED_fig_6666666_289160_peg_3911 and SEED_fig_6666666_289160_peg_3912).
- 3-Methyl-2-oxobutanoate + CoA + NAD+ => CO2 + NADH + Isobutyryl-CoA in the cytosol. 2-oxoisovalerate dehydrogenase (acylating; 3-methyl-2-oxobutanoate) (EC 1.2.1.25), encoded by SEED_fig_6666666_289160_peg_1879 or (SEED_fig_6666666_289160_peg_3909 and SEED_fig_6666666_289160_peg_3910 and SEED_fig_6666666_289160_peg_3911 and SEED_fig_6666666_289160_peg_3912).
- (S)-3-Methyl-2-oxopentanoate + CoA + NAD+ => CO2 + NADH + 2-Methylbutanoyl-CoA in the cytosol. 2-oxoisovalerate dehydrogenase (acylating; 3-methyl-2-oxopentanoate) (EC 1.2.1.25), encoded by SEED_fig_6666666_289160_peg_1879 or (SEED_fig_6666666_289160_peg_3909 and SEED_fig_6666666_289160_peg_3910 and SEED_fig_6666666_289160_peg_3911 and SEED_fig_6666666_289160_peg_3912).

Genes: SEED_fig_6666666_289160_peg_1543, SEED_fig_6666666_289160_peg_754, SEED_fig_6666666_289160_peg_1879, SEED_fig_6666666_289160_peg_3909, SEED_fig_6666666_289160_peg_3910, SEED_fig_6666666_289160_peg_3911, SEED_fig_6666666_289160_peg_3912